One subsystem of 794851.3 (emmamglass/PATHGENN), a genome-scale metabolic model of Helicobacter pylori Sat464: 19 reactions and 13 genes.
The model file names no subsystems; reactions are grouped by the subsystem or pathway that their identifiers have in BiGG, VMH, KEGG or MetaCyc, so a group may be only a fragment of its pathway.
Identifiers like hex:HPF57_0679 are KEGG genes, often of other species, which seem to stand in for this genome's matching genes.

1. R08588, EC 1.21.-.-
   Dehypoxanthine futalosine -> Cyclic de-hypoxanthine futalosine + 2 H+  (cytosol)
   Genes: hex:HPF57_0679 or saf:SULAZ_1656

2. 4-hydroxy-3-polyprenylbenzoate carboxy-lyase, EC 4.1.1.-
   2-Polyprenylphenol + CO2 <-> 4-Hydroxy-3-polyprenylbenzoate + H+  (cytosol)
   Genes: hpt:HPSAT_07100 or hpt:HPSAT_05035

3. Polyisopentenylpyrolinate:4-hydroxybenzoate nonaprenyltransferase, EC 2.5.1.-, 2.5.1.39
   Polyprenyl diphosphate + 4-Hydroxybenzoate <-> PPi + H+ + 4-Hydroxy-3-polyprenylbenzoate  (cytosol)
   Genes: hps:HPSH_07040

4. R08774, EC 2.1.1.201
   2-Polyprenyl-6-methoxy-1,4-benzoquinone + S-Adenosyl-L-methionine <-> 2-Polyprenyl-3-methyl-6-methoxy-1,4-benzoquinone + S-Adenosyl-homocysteine + H+  (cytosol)
   Genes: hpt:HPSAT_07140 or ccha:ELD05_13145

5. S-Adenosyl-L-Methione:Demethylmenaquinone Methyltransferase, EC 2.1.1.163
   2dmmq7 + S-Adenosyl-L-methionine <-> mql7 + S-Adenosyl-homocysteine + H+  (cytosol)
   Genes: hpt:HPSAT_07140 or ccha:ELD05_13145

6. S-adenosyl-L-methione:demethylmenaquinol methyltransferase, EC 2.1.1.163
   Demethylmenaquinol + S-Adenosyl-L-methionine <-> Menaquinol + S-Adenosyl-homocysteine + H+  (cytosol)
   Genes: hpt:HPSAT_07140 or ccha:ELD05_13145

7. R05614, EC 2.1.1.64
   2-Octaprenyl-3-methyl-5-hydroxy-6-methoxy-1,4-benzoquinone + S-Adenosyl-L-methionine <-> Ubiquinone-8 + S-Adenosyl-homocysteine + 3 H+  (cytosol)
   Genes: dey:HYN24_10325

8. S-Adenosyl-L-Methionine:3-(All-Trans-Octaprenyl)Benzene-1,2-Diol 2-O-Methyltransferase, EC 2.1.1.222
   2-Octaprenyl-6-hydroxyphenol + S-Adenosyl-L-methionine <-> 2-Octaprenyl-6-methoxyphenol + S-Adenosyl-homocysteine + H+  (cytosol)
   Genes: dey:HYN24_10325

9. S-Adenosyl-L-Methionine:3-Polyprenylcatechol 1-O-Methyltransferase;, EC 2.1.1.-, 2.1.1.222
   3-Polyprenylcatechol + S-Adenosyl-L-methionine <-> 2-Polyprenyl-6-methoxyphenol + S-Adenosyl-homocysteine + H+  (cytosol)
   Genes: dey:HYN24_10325

10. R08781, EC 2.1.1.114, 2.1.1.64
   2-Polyprenyl-3-methyl-5-hydroxy-6-methoxy-1,4-benzoquinone + S-Adenosyl-L-methionine <-> S-Adenosyl-homocysteine + Q  (cytosol)
   Genes: dey:HYN24_10325

11. Nadh:Menaquinone Oxidoreductase, EC 1.6.5.2
   NADH + H+ + mql7 <-> NAD + Menaquinol  (cytosol)
   Genes: meth:MBMB1_1731

12. rxn03397_c, EC 2.1.1.201
   2-Octaprenyl-6-methoxy-1,4-benzoquinone + S-Adenosyl-L-methionine -> 2-Octaprenyl-3-methyl-6-methoxy-1,4-benzoquinone + S-Adenosyl-homocysteine + H+  (cytosol)
   Genes: hpt:HPSAT_07140 or ccha:ELD05_13145

13. rxn04674, EC 2.1.1.163
   Demethylphylloquinone + S-Adenosyl-L-methionine -> Vitamin K1 + S-Adenosyl-homocysteine + H+  (cytosol)
   Genes: hpt:HPSAT_07140 or ccha:ELD05_13145

14. 4-Hydroxybenzoyl-CoA hydrolase, EC 3.1.2.23
   4-Hydroxybenzoyl-CoA + H2O -> CoA + H+ + 4-Hydroxybenzoate  (cytosol)
   Genes: ebh:BSEPE_1076

15. All-Trans-Octaprenyl-Diphosphate:4-Hydroxybenzoate 3-Octaprenyltransferase, EC 2.5.1.-, 2.5.1.39
   Farnesylfarnesylgeraniol + 4-Hydroxybenzoate -> 3-Octaprenyl-4-hydroxybenzoate + PPi + H+  (cytosol)
   Genes: hps:HPSH_07040

16. chorismate pyruvate-lyase (4-hydroxybenzoate-forming), EC 4.1.3.40
   Pyruvate + 4-Hydroxybenzoate -> Chorismate  (cytosol)

17. Tyrosine Transaminase, EC 2.6.1.1, 2.6.1.5, 2.6.1.57
   L-Tyrosine + 2-Oxoglutarate <-> L-Glutamate + p-hydroxyphenylpyruvate  (cytosol)
   Genes: hpt:HPSAT_03430 or mdv:C5Q96_00430

18. RXN-2562, EC 2.1.1.95
   delta-Tocopherol + S-Adenosyl-L-methionine -> beta-Tocopherol + S-Adenosyl-homocysteine + H+  (cytosol)
   Genes: moc:BB934_00915

19. S-adenosyl-L-methionine:gamma-tocopherol 5-O-methyltransferase, EC 2.1.1.95
   gamma-Tocopherol + S-Adenosyl-L-methionine -> Vitamin E + S-Adenosyl-homocysteine + H+  (cytosol)
   Genes: moc:BB934_00915

Genes: hex:HPF57_0679, saf:SULAZ_1656, hpt:HPSAT_07100, hpt:HPSAT_05035, hpt:HPSAT_07140, ccha:ELD05_13145, meth:MBMB1_1731, hps:HPSH_07040, ebh:BSEPE_1076, hpt:HPSAT_03430, mdv:C5Q96_00430, moc:BB934_00915, dey:HYN24_10325

Subsystem: Ubiquinone and other terpenoid-quinone biosynthesis